Arginine and proline metabolism in an organism or community that the file does not name
Subsystem of NT5042 (franciscozorrilla/melanie_screen_GEMs), a genome-scale metabolic model of an organism or community that the file does not name. It holds 19 reactions and 12 genes.
The model file names no subsystems; reactions are grouped by the subsystem or pathway that their identifiers have in BiGG, VMH, KEGG or MetaCyc, so a group may be only a fragment of its pathway.

- S-Adenosyl-L-methionine + H+ => S-Adenosylmethioninamine + CO2 in the cytosol. Adenosylmethionine decarboxylase (EC 4.1.1.50), no gene assigned.
- S-Adenosylmethioninamine + Putrescine => 5-Methylthioadenosine + H+ + Spermidine in the cytosol. Spermidine synthase (EC 2.5.1.16), no gene assigned.
- 5-Methylthioadenosine + H2O => 5-Methylthio-D-ribose + Adenine in the cytosol. Methylthioadenosine nucleosidase (EC 3.2.2.9), encoded by NC_014334_2_1156.
- 5-Methylthio-D-ribose + ATP => ADP + H+ + 5-Methylthio-5-deoxy-D-ribose 1-phosphate in the cytosol. 5-methylthioribose kinase (EC 2.7.1.100), no gene assigned.
- 5-Methylthio-5-deoxy-D-ribose 1-phosphate <=> 5-Methylthio-5-deoxy-D-ribulose 1-phosphate in the cytosol. 5-methylthioribose-1-phosphate isomerase (EC 5.3.1.23), no gene assigned.
- 5-Methylthio-5-deoxy-D-ribulose 1-phosphate => H2O + 2,3-diketo-5-methylthio-1-phosphopentane in the cytosol. 5-Methylthio-5-deoxy-D-ribulose 1-phosphate dehydratase (EC 4.2.1.109), no gene assigned.
- 3 H2O + 2 NAD+ + 2,3-diketo-5-methylthio-1-phosphopentane => Formate + 4 H+ + 2 NADH + Phosphate + 2-keto-4-methylthiobutyrate in the cytosol. 2,3-diketo-5-methylthio-1-phosphopentane degradation reaction, no gene assigned.
- L-Glutamate + 2-keto-4-methylthiobutyrate => 2-Oxoglutarate + L-Methionine in the cytosol. 2-keto-4-methylthiobutyrate transamination (EC 2.6.1.5, 2.6.1.57), encoded by NC_014334_2_1454.
- L-Aspartate + ATP + L-Citrulline => AMP + N(omega)-(L-Arginino)succinate + H+ + Diphosphate in the cytosol. Argininosuccinate synthase (EC 6.3.4.5), encoded by NC_014334_2_2574.
- N(omega)-(L-Arginino)succinate <=> L-Arginine + Fumarate in the cytosol. Argininosuccinate lyase (EC 4.3.2.1), encoded by NC_014334_2_2575.
- 2 ATP + L-Glutamine + H2O + Bicarbonate => 2 ADP + Carbamoyl phosphate + L-Glutamate + 2 H+ + Phosphate in the cytosol. Carbamoyl-phosphate synthase (glutamine-hydrolysing) (EC 6.3.5.5), encoded by NC_014334_2_1308 and NC_014334_2_1309.
- ATP + L-Glutamate => ADP + L-Glutamate 5-phosphate in the cytosol. Glutamate 5-kinase (EC 2.7.2.11), encoded by NC_014334_2_2124.
- L-Glutamate 5-phosphate + H+ + NADPH => L-Glutamate 5-semialdehyde + NADP+ + Phosphate in the cytosol. Glutamate-5-semialdehyde dehydrogenase (EC 1.2.1.41), encoded by NC_014334_2_2123.
- L-Glutamate 5-semialdehyde => 1-Pyrroline-5-carboxylate + H+ + H2O in the cytosol. L-glutamate 5-semialdehyde dehydratase (spontaneous), spontaneous (no gene).
- 1-Pyrroline-5-carboxylate + 2 H+ + NADPH => NADP+ + L-Proline in the cytosol. Pyrroline-5-carboxylate reductase (EC 1.5.1.2), encoded by NC_014334_2_1647.
- Ornithine => Ammonium + L-Proline in the cytosol. Ornithine cyclodeaminase (EC 4.3.1.12), encoded by NC_014334_2_363.
- H+ + Ornithine => CO2 + Putrescine in the cytosol. Ornithine Decarboxylase (EC 4.1.1.17), encoded by NC_014334_2_1498.
- H2O + NAD+ + Succinic semialdehyde => 2 H+ + NADH + Succinate in the cytosol. Succinate-semialdehyde dehydrogenase (NAD) (EC 1.2.1.24), encoded by NC_014334_2_2054.
- H2O + NADP+ + Succinic semialdehyde => 2 H+ + NADPH + Succinate in the cytosol. Succinate-semialdehyde dehydrogenase (NADP) (EC 1.2.1.79), encoded by NC_014334_2_2054.